One subsystem of The Consensus Genome-Scale Metabolic Model of Yeast (cltorrealba/DC_dFBA_Zenteno), a genome-scale metabolic model of Saccharomyces cerevisiae S288C: 472 reactions and 32 genes (part 4 of 4).

- H+ + diglyceride (1-16:0, 2-16:1) + CTP → phosphatidate (1-16:0, 2-16:1) + CDP in the endoplasmic reticulum membrane. DAG kinase (1-16:0, 2-16:1), ER membrane (EC 2.7.1.174), encoded by DGK1. PMID 22345606. model.S(1281,1204) curated (PR #222)
- H+ + phosphatidate (1-16:0, 2-16:1) + CTP ⇌ diphosphate + CDP-diacylglycerol (1-16:0, 2-16:1) in the endoplasmic reticulum membrane. CDP-diacylglycerol synthase (1-16:0, 2-16:1), ER membrane (EC 2.7.7.41), encoded by CDS1. PMID 22345606.
- CDP-diacylglycerol (1-16:0, 2-16:1) + L-serine → 2 H+ + CMP + phosphatidyl-L-serine (1-16:0, 2-16:1) in the endoplasmic reticulum membrane. PS synthase (1-16:0, 2-16:1), ER membrane (EC 2.7.8.8), encoded by CHO1. PMID 22345606. model.S(1281,1138) curated (PR #222)
- H+ + diglyceride (1-16:1, 2-16:1) + CTP → phosphatidate (1-16:1, 2-16:1) + CDP in the endoplasmic reticulum membrane. DAG kinase (1-16:1, 2-16:1), ER membrane (EC 2.7.1.174), encoded by DGK1. PMID 22345606. model.S(1281,1205) curated (PR #222)
- H+ + phosphatidate (1-16:1, 2-16:1) + CTP ⇌ diphosphate + CDP-diacylglycerol (1-16:1, 2-16:1) in the endoplasmic reticulum membrane. CDP-diacylglycerol synthase (1-16:1, 2-16:1), ER membrane (EC 2.7.7.41), encoded by CDS1. PMID 22345606.
- CDP-diacylglycerol (1-16:1, 2-16:1) + L-serine → 2 H+ + CMP + phosphatidyl-L-serine (1-16:1, 2-16:1) in the endoplasmic reticulum membrane. PS synthase (1-16:1, 2-16:1), ER membrane (EC 2.7.8.8), encoded by CHO1. PMID 22345606. model.S(1281,1139) curated (PR #222)
- H+ + diglyceride (1-18:0, 2-16:1) + CTP → phosphatidate (1-18:0, 2-16:1) + CDP in the endoplasmic reticulum membrane. DAG kinase (1-18:0, 2-16:1), ER membrane (EC 2.7.1.174), encoded by DGK1. PMID 22345606. model.S(1281,1206) curated (PR #222)
- H+ + phosphatidate (1-18:0, 2-16:1) + CTP ⇌ diphosphate + CDP-diacylglycerol (1-18:0, 2-16:1) in the endoplasmic reticulum membrane. CDP-diacylglycerol synthase (1-18:0, 2-16:1), ER membrane (EC 2.7.7.41), encoded by CDS1. PMID 22345606.
- CDP-diacylglycerol (1-18:0, 2-16:1) + L-serine → 2 H+ + CMP + phosphatidyl-L-serine (1-18:0, 2-16:1) in the endoplasmic reticulum membrane. PS synthase (1-18:0, 2-16:1), ER membrane (EC 2.7.8.8), encoded by CHO1. PMID 22345606. model.S(1281,1140) curated (PR #222)
- H+ + diglyceride (1-18:1, 2-16:1) + CTP → phosphatidate (1-18:1, 2-16:1) + CDP in the endoplasmic reticulum membrane. DAG kinase (1-18:1, 2-16:1), ER membrane (EC 2.7.1.174), encoded by DGK1. PMID 22345606. model.S(1281,1207) curated (PR #222)
- H+ + phosphatidate (1-18:1, 2-16:1) + CTP ⇌ diphosphate + CDP-diacylglycerol (1-18:1, 2-16:1) in the endoplasmic reticulum membrane. CDP-diacylglycerol synthase (1-18:1, 2-16:1), ER membrane (EC 2.7.7.41), encoded by CDS1. PMID 22345606.
- CDP-diacylglycerol (1-18:1, 2-16:1) + L-serine → 2 H+ + CMP + phosphatidyl-L-serine (1-18:1, 2-16:1) in the endoplasmic reticulum membrane. PS synthase (1-18:1, 2-16:1), ER membrane (EC 2.7.8.8), encoded by CHO1. PMID 22345606. model.S(1281,1141) curated (PR #222)
- H+ + diglyceride (1-16:0, 2-18:1) + CTP → phosphatidate (1-16:0, 2-18:1) + CDP in the endoplasmic reticulum membrane. DAG kinase (1-16:0, 2-18:1), ER membrane (EC 2.7.1.174), encoded by DGK1. PMID 22345606. model.S(1281,1208) curated (PR #222)
- H+ + phosphatidate (1-16:0, 2-18:1) + CTP ⇌ diphosphate + CDP-diacylglycerol (1-16:0, 2-18:1) in the endoplasmic reticulum membrane. CDP-diacylglycerol synthase (1-16:0, 2-18:1), ER membrane (EC 2.7.7.41), encoded by CDS1. PMID 22345606.
- CDP-diacylglycerol (1-16:0, 2-18:1) + L-serine → 2 H+ + CMP + phosphatidyl-L-serine (1-16:0, 2-18:1) in the endoplasmic reticulum membrane. PS synthase (1-16:0, 2-18:1), ER membrane (EC 2.7.8.8), encoded by CHO1. PMID 22345606. model.S(1281,1142) curated (PR #222)
- H+ + diglyceride (1-16:1, 2-18:1) + CTP → phosphatidate (1-16:1, 2-18:1) + CDP in the endoplasmic reticulum membrane. DAG kinase (1-16:1, 2-18:1), ER membrane (EC 2.7.1.174), encoded by DGK1. PMID 22345606. model.S(1281,1209) curated (PR #222)
- H+ + phosphatidate (1-16:1, 2-18:1) + CTP ⇌ diphosphate + CDP-diacylglycerol (1-16:1, 2-18:1) in the endoplasmic reticulum membrane. CDP-diacylglycerol synthase (1-16:1, 2-18:1), ER membrane (EC 2.7.7.41), encoded by CDS1. PMID 22345606.
- CDP-diacylglycerol (1-16:1, 2-18:1) + L-serine → 2 H+ + CMP + phosphatidyl-L-serine (1-16:1, 2-18:1) in the endoplasmic reticulum membrane. PS synthase (1-16:1, 2-18:1), ER membrane (EC 2.7.8.8), encoded by CHO1. PMID 22345606. model.S(1281,1143) curated (PR #222)
- H+ + diglyceride (1-18:0, 2-18:1) + CTP → phosphatidate (1-18:0, 2-18:1) + CDP in the endoplasmic reticulum membrane. DAG kinase (1-18:0, 2-18:1), ER membrane (EC 2.7.1.174), encoded by DGK1. PMID 22345606. model.S(1281,1210) curated (PR #222)
- H+ + phosphatidate (1-18:0, 2-18:1) + CTP ⇌ diphosphate + CDP-diacylglycerol (1-18:0, 2-18:1) in the endoplasmic reticulum membrane. CDP-diacylglycerol synthase (1-18:0, 2-18:1), ER membrane (EC 2.7.7.41), encoded by CDS1. PMID 22345606.
- CDP-diacylglycerol (1-18:0, 2-18:1) + L-serine → 2 H+ + CMP + phosphatidyl-L-serine (1-18:0, 2-18:1) in the endoplasmic reticulum membrane. PS synthase (1-18:0, 2-18:1), ER membrane (EC 2.7.8.8), encoded by CHO1. PMID 22345606. model.S(1281,1144) curated (PR #222)
- H+ + diglyceride (1-18:1, 2-18:1) + CTP → phosphatidate (1-18:1, 2-18:1) + CDP in the endoplasmic reticulum membrane. DAG kinase (1-18:1, 2-18:1), ER membrane (EC 2.7.1.174), encoded by DGK1. PMID 22345606. model.S(1281,1211) curated (PR #222)
- H+ + phosphatidate (1-18:1, 2-18:1) + CTP ⇌ diphosphate + CDP-diacylglycerol (1-18:1, 2-18:1) in the endoplasmic reticulum membrane. CDP-diacylglycerol synthase (1-18:1, 2-18:1), ER membrane (EC 2.7.7.41), encoded by CDS1. PMID 22345606.
- CDP-diacylglycerol (1-18:1, 2-18:1) + L-serine → 2 H+ + CMP + phosphatidyl-L-serine (1-18:1, 2-18:1) in the endoplasmic reticulum membrane. PS synthase (1-18:1, 2-18:1), ER membrane (EC 2.7.8.8), encoded by CHO1. PMID 22345606. model.S(1281,1145) curated (PR #222)
- diglyceride (1-16:0, 2-16:1) + CDP-ethanolamine → H+ + CMP + phosphatidylethanolamine (1-16:0, 2-16:1) in the endoplasmic reticulum membrane. ethanolaminephosphotransferase (1-16:0, 2-16:1), ER membrane (EC 2.7.8.1, 2.7.8.2), encoded by EPT1. PMID 22345606.
- phosphatidylethanolamine (1-16:0, 2-16:1) + S-adenosyl-L-methionine → H+ + S-adenosyl-L-homocysteine + phosphatidyl-N-methylethanolamine (1-16:0, 2-16:1) in the endoplasmic reticulum membrane. PE methyltransferase (1-16:0, 2-16:1), ER membrane (EC 2.1.1.17, 2.1.1.71), encoded by CHO2. PMID 22345606.
- S-adenosyl-L-methionine + phosphatidyl-N-methylethanolamine (1-16:0, 2-16:1) → H+ + S-adenosyl-L-homocysteine + phosphatidyl-N,N-dimethylethanolamine (1-16:0, 2-16:1) in the endoplasmic reticulum membrane. phosphatidyl-N-methylethanolamine methyltransferase (1-16:0, 2-16:1), ER membrane (EC 2.1.1.17, 2.1.1.71), encoded by OPI3. PMID 22345606.
- S-adenosyl-L-methionine + phosphatidyl-N,N-dimethylethanolamine (1-16:0, 2-16:1) → H+ + S-adenosyl-L-homocysteine + phosphatidylcholine (1-16:0, 2-16:1) in the endoplasmic reticulum membrane. phosphatidyl-N,N-dimethylethanolamine methyltransferase (1-16:0, 2-16:1), ER membrane (EC 2.1.1.17, 2.1.1.71), encoded by OPI3. PMID 22345606.
- H2O + phosphatidylcholine (1-16:0, 2-16:1) → H+ + palmitoleate + 1-acylglycerophosphocholine (16:0) in the endoplasmic reticulum membrane. PC phospholipase B (1-16:0, 2-16:1), ER membrane (EC 3.1.1.5), encoded by NTE1. PMID 22345606.
- H2O + 1-acylglycerophosphocholine (16:0) → H+ + palmitate + sn-glycero-3-phosphocholine in the endoplasmic reticulum membrane. LPC phospholipase B (16:0), ER membrane (EC 3.1.1.5), encoded by NTE1. PMID 22345606.
- diglyceride (1-16:1, 2-16:1) + CDP-ethanolamine → H+ + CMP + phosphatidylethanolamine (1-16:1, 2-16:1) in the endoplasmic reticulum membrane. ethanolaminephosphotransferase (1-16:1, 2-16:1), ER membrane (EC 2.7.8.1, 2.7.8.2), encoded by EPT1. PMID 22345606.
- S-adenosyl-L-methionine + phosphatidylethanolamine (1-16:1, 2-16:1) → H+ + S-adenosyl-L-homocysteine + phosphatidyl-N-methylethanolamine (1-16:1, 2-16:1) in the endoplasmic reticulum membrane. PE methyltransferase (1-16:1, 2-16:1), ER membrane (EC 2.1.1.17, 2.1.1.71), encoded by CHO2. PMID 22345606.
- S-adenosyl-L-methionine + phosphatidyl-N-methylethanolamine (1-16:1, 2-16:1) → H+ + S-adenosyl-L-homocysteine + phosphatidyl-N,N-dimethylethanolamine (1-16:1, 2-16:1) in the endoplasmic reticulum membrane. phosphatidyl-N-methylethanolamine methyltransferase (1-16:1, 2-16:1), ER membrane (EC 2.1.1.17, 2.1.1.71), encoded by OPI3. PMID 22345606.
- S-adenosyl-L-methionine + phosphatidyl-N,N-dimethylethanolamine (1-16:1, 2-16:1) → H+ + S-adenosyl-L-homocysteine + phosphatidylcholine (1-16:1, 2-16:1) in the endoplasmic reticulum membrane. phosphatidyl-N,N-dimethylethanolamine methyltransferase (1-16:1, 2-16:1), ER membrane (EC 2.1.1.17, 2.1.1.71), encoded by OPI3. PMID 22345606.
- H2O + phosphatidylcholine (1-16:1, 2-16:1) → H+ + palmitoleate + 1-acylglycerophosphocholine (16:1) in the endoplasmic reticulum membrane. PC phospholipase B (1-16:1, 2-16:1), ER membrane (EC 3.1.1.5), encoded by NTE1. PMID 22345606.
- H2O + 1-acylglycerophosphocholine (16:1) → H+ + palmitoleate + sn-glycero-3-phosphocholine in the endoplasmic reticulum membrane. LPC phospholipase B (16:1), ER membrane (EC 3.1.1.5), encoded by NTE1. PMID 22345606.
- diglyceride (1-18:0, 2-16:1) + CDP-ethanolamine → H+ + CMP + phosphatidylethanolamine (1-18:0, 2-16:1) in the endoplasmic reticulum membrane. ethanolaminephosphotransferase (1-18:0, 2-16:1), ER membrane (EC 2.7.8.1, 2.7.8.2), encoded by EPT1. PMID 22345606.
- S-adenosyl-L-methionine + phosphatidylethanolamine (1-18:0, 2-16:1) → H+ + S-adenosyl-L-homocysteine + phosphatidyl-N-methylethanolamine (1-18:0, 2-16:1) in the endoplasmic reticulum membrane. PE methyltransferase (1-18:0, 2-16:1), ER membrane (EC 2.1.1.17, 2.1.1.71), encoded by CHO2. PMID 22345606.
- S-adenosyl-L-methionine + phosphatidyl-N-methylethanolamine (1-18:0, 2-16:1) → H+ + S-adenosyl-L-homocysteine + phosphatidyl-N,N-dimethylethanolamine (1-18:0, 2-16:1) in the endoplasmic reticulum membrane. phosphatidyl-N-methylethanolamine methyltransferase (1-18:0, 2-16:1), ER membrane (EC 2.1.1.17, 2.1.1.71), encoded by OPI3. PMID 22345606.
- S-adenosyl-L-methionine + phosphatidyl-N,N-dimethylethanolamine (1-18:0, 2-16:1) → H+ + S-adenosyl-L-homocysteine + phosphatidylcholine (1-18:0, 2-16:1) in the endoplasmic reticulum membrane. phosphatidyl-N,N-dimethylethanolamine methyltransferase (1-18:0, 2-16:1), ER membrane (EC 2.1.1.17, 2.1.1.71), encoded by OPI3. PMID 22345606.
- H2O + phosphatidylcholine (1-18:0, 2-16:1) → H+ + palmitoleate + 1-acylglycerophosphocholine (18:0) in the endoplasmic reticulum membrane. PC phospholipase B (1-18:0, 2-16:1), ER membrane (EC 3.1.1.5), encoded by NTE1. PMID 22345606.
- H2O + 1-acylglycerophosphocholine (18:0) → H+ + stearate + sn-glycero-3-phosphocholine in the endoplasmic reticulum membrane. LPC phospholipase B (18:0), ER membrane (EC 3.1.1.5), encoded by NTE1. PMID 22345606.
- diglyceride (1-18:1, 2-16:1) + CDP-ethanolamine → H+ + CMP + phosphatidylethanolamine (1-18:1, 2-16:1) in the endoplasmic reticulum membrane. ethanolaminephosphotransferase (1-18:1, 2-16:1), ER membrane (EC 2.7.8.1, 2.7.8.2), encoded by EPT1. PMID 22345606.
- S-adenosyl-L-methionine + phosphatidylethanolamine (1-18:1, 2-16:1) → H+ + S-adenosyl-L-homocysteine + phosphatidyl-N-methylethanolamine (1-18:1, 2-16:1) in the endoplasmic reticulum membrane. PE methyltransferase (1-18:1, 2-16:1), ER membrane (EC 2.1.1.17, 2.1.1.71), encoded by CHO2. PMID 22345606.
- S-adenosyl-L-methionine + phosphatidyl-N-methylethanolamine (1-18:1, 2-16:1) → H+ + S-adenosyl-L-homocysteine + phosphatidyl-N,N-dimethylethanolamine (1-18:1, 2-16:1) in the endoplasmic reticulum membrane. phosphatidyl-N-methylethanolamine methyltransferase (1-18:1, 2-16:1), ER membrane (EC 2.1.1.17, 2.1.1.71), encoded by OPI3. PMID 22345606.
- S-adenosyl-L-methionine + phosphatidyl-N,N-dimethylethanolamine (1-18:1, 2-16:1) → H+ + S-adenosyl-L-homocysteine + phosphatidylcholine (1-18:1, 2-16:1) in the endoplasmic reticulum membrane. phosphatidyl-N,N-dimethylethanolamine methyltransferase (1-18:1, 2-16:1), ER membrane (EC 2.1.1.17, 2.1.1.71), encoded by OPI3. PMID 22345606.
- H2O + phosphatidylcholine (1-18:1, 2-16:1) → H+ + palmitoleate + 1-acylglycerophosphocholine (18:1) in the endoplasmic reticulum membrane. PC phospholipase B (1-18:1, 2-16:1), ER membrane (EC 3.1.1.5), encoded by NTE1. PMID 22345606.
- H2O + 1-acylglycerophosphocholine (18:1) → H+ + oleate + sn-glycero-3-phosphocholine in the endoplasmic reticulum membrane. LPC phospholipase B (18:1), ER membrane (EC 3.1.1.5), encoded by NTE1. PMID 22345606.
- diglyceride (1-16:0, 2-18:1) + CDP-ethanolamine → H+ + CMP + phosphatidylethanolamine (1-16:0, 2-18:1) in the endoplasmic reticulum membrane. ethanolaminephosphotransferase (1-16:0, 2-18:1), ER membrane (EC 2.7.8.1, 2.7.8.2), encoded by EPT1. PMID 22345606.
- S-adenosyl-L-methionine + phosphatidylethanolamine (1-16:0, 2-18:1) → H+ + S-adenosyl-L-homocysteine + phosphatidyl-N-methylethanolamine (1-16:0, 2-18:1) in the endoplasmic reticulum membrane. PE methyltransferase (1-16:0, 2-18:1), ER membrane (EC 2.1.1.17, 2.1.1.71), encoded by CHO2. PMID 22345606.
- S-adenosyl-L-methionine + phosphatidyl-N-methylethanolamine (1-16:0, 2-18:1) → H+ + S-adenosyl-L-homocysteine + phosphatidyl-N,N-dimethylethanolamine (1-16:0, 2-18:1) in the endoplasmic reticulum membrane. phosphatidyl-N-methylethanolamine methyltransferase (1-16:0, 2-18:1), ER membrane (EC 2.1.1.17, 2.1.1.71), encoded by OPI3. PMID 22345606.
- S-adenosyl-L-methionine + phosphatidyl-N,N-dimethylethanolamine (1-16:0, 2-18:1) → H+ + S-adenosyl-L-homocysteine + phosphatidylcholine (1-16:0, 2-18:1) in the endoplasmic reticulum membrane. phosphatidyl-N,N-dimethylethanolamine methyltransferase (1-16:0, 2-18:1), ER membrane (EC 2.1.1.17, 2.1.1.71), encoded by OPI3. PMID 22345606.
- H2O + phosphatidylcholine (1-16:0, 2-18:1) → H+ + oleate + 1-acylglycerophosphocholine (16:0) in the endoplasmic reticulum membrane. PC phospholipase B (1-16:0, 2-18:1), ER membrane (EC 3.1.1.5), encoded by NTE1. PMID 22345606.
- diglyceride (1-16:1, 2-18:1) + CDP-ethanolamine → H+ + CMP + phosphatidylethanolamine (1-16:1, 2-18:1) in the endoplasmic reticulum membrane. ethanolaminephosphotransferase (1-16:1, 2-18:1), ER membrane (EC 2.7.8.1, 2.7.8.2), encoded by EPT1. PMID 22345606.
- S-adenosyl-L-methionine + phosphatidylethanolamine (1-16:1, 2-18:1) → H+ + S-adenosyl-L-homocysteine + phosphatidyl-N-methylethanolamine (1-16:1, 2-18:1) in the endoplasmic reticulum membrane. PE methyltransferase (1-16:1, 2-18:1), ER membrane (EC 2.1.1.17, 2.1.1.71), encoded by CHO2. PMID 22345606.
- S-adenosyl-L-methionine + phosphatidyl-N-methylethanolamine (1-16:1, 2-18:1) → H+ + S-adenosyl-L-homocysteine + phosphatidyl-N,N-dimethylethanolamine (1-16:1, 2-18:1) in the endoplasmic reticulum membrane. phosphatidyl-N-methylethanolamine methyltransferase (1-16:1, 2-18:1), ER membrane (EC 2.1.1.17, 2.1.1.71), encoded by OPI3. PMID 22345606.
- S-adenosyl-L-methionine + phosphatidyl-N,N-dimethylethanolamine (1-16:1, 2-18:1) → H+ + S-adenosyl-L-homocysteine + phosphatidylcholine (1-16:1, 2-18:1) in the endoplasmic reticulum membrane. phosphatidyl-N,N-dimethylethanolamine methyltransferase (1-16:1, 2-18:1), ER membrane (EC 2.1.1.17, 2.1.1.71), encoded by OPI3. PMID 22345606.
- H2O + phosphatidylcholine (1-16:1, 2-18:1) → H+ + oleate + 1-acylglycerophosphocholine (16:1) in the endoplasmic reticulum membrane. PC phospholipase B (1-16:1, 2-18:1), ER membrane (EC 3.1.1.5), encoded by NTE1. PMID 22345606.
- diglyceride (1-18:0, 2-18:1) + CDP-ethanolamine → H+ + CMP + phosphatidylethanolamine (1-18:0, 2-18:1) in the endoplasmic reticulum membrane. ethanolaminephosphotransferase (1-18:0, 2-18:1), ER membrane (EC 2.7.8.1, 2.7.8.2), encoded by EPT1. PMID 22345606.
- S-adenosyl-L-methionine + phosphatidylethanolamine (1-18:0, 2-18:1) → H+ + S-adenosyl-L-homocysteine + phosphatidyl-N-methylethanolamine (1-18:0, 2-18:1) in the endoplasmic reticulum membrane. PE methyltransferase (1-18:0, 2-18:1), ER membrane (EC 2.1.1.17, 2.1.1.71), encoded by CHO2. PMID 22345606.
- S-adenosyl-L-methionine + phosphatidyl-N-methylethanolamine (1-18:0, 2-18:1) → H+ + S-adenosyl-L-homocysteine + phosphatidyl-N,N-dimethylethanolamine (1-18:0, 2-18:1) in the endoplasmic reticulum membrane. phosphatidyl-N-methylethanolamine methyltransferase (1-18:0, 2-18:1), ER membrane (EC 2.1.1.17, 2.1.1.71), encoded by OPI3. PMID 22345606.
- S-adenosyl-L-methionine + phosphatidyl-N,N-dimethylethanolamine (1-18:0, 2-18:1) → H+ + S-adenosyl-L-homocysteine + phosphatidylcholine (1-18:0, 2-18:1) in the endoplasmic reticulum membrane. phosphatidyl-N,N-dimethylethanolamine methyltransferase (1-18:0, 2-18:1), ER membrane (EC 2.1.1.17, 2.1.1.71), encoded by OPI3. PMID 22345606.
- H2O + phosphatidylcholine (1-18:0, 2-18:1) → H+ + oleate + 1-acylglycerophosphocholine (18:0) in the endoplasmic reticulum membrane. PC phospholipase B (1-18:0, 2-18:1), ER membrane (EC 3.1.1.5), encoded by NTE1. PMID 22345606.
- diglyceride (1-18:1, 2-18:1) + CDP-ethanolamine → H+ + CMP + phosphatidylethanolamine (1-18:1, 2-18:1) in the endoplasmic reticulum membrane. ethanolaminephosphotransferase (1-18:1, 2-18:1), ER membrane (EC 2.7.8.1, 2.7.8.2), encoded by EPT1. PMID 22345606.
- S-adenosyl-L-methionine + phosphatidylethanolamine (1-18:1, 2-18:1) → H+ + S-adenosyl-L-homocysteine + phosphatidyl-N-methylethanolamine (1-18:1, 2-18:1) in the endoplasmic reticulum membrane. PE methyltransferase (1-18:1, 2-18:1), ER membrane (EC 2.1.1.17, 2.1.1.71), encoded by CHO2. PMID 22345606.
- S-adenosyl-L-methionine + phosphatidyl-N-methylethanolamine (1-18:1, 2-18:1) → H+ + S-adenosyl-L-homocysteine + phosphatidyl-N,N-dimethylethanolamine (1-18:1, 2-18:1) in the endoplasmic reticulum membrane. phosphatidyl-N-methylethanolamine methyltransferase (1-18:1, 2-18:1), ER membrane (EC 2.1.1.17, 2.1.1.71), encoded by OPI3. PMID 22345606.
- S-adenosyl-L-methionine + phosphatidyl-N,N-dimethylethanolamine (1-18:1, 2-18:1) → H+ + S-adenosyl-L-homocysteine + phosphatidylcholine (1-18:1, 2-18:1) in the endoplasmic reticulum membrane. phosphatidyl-N,N-dimethylethanolamine methyltransferase (1-18:1, 2-18:1), ER membrane (EC 2.1.1.17, 2.1.1.71), encoded by OPI3. PMID 22345606.
- H2O + phosphatidylcholine (1-18:1, 2-18:1) → H+ + oleate + 1-acylglycerophosphocholine (18:1) in the endoplasmic reticulum membrane. PC phospholipase B (1-18:1, 2-18:1), ER membrane (EC 3.1.1.5), encoded by NTE1. PMID 22345606.
- diglyceride (1-16:0, 2-16:1) + CDP-choline → H+ + CMP + phosphatidylcholine (1-16:0, 2-16:1) in the endoplasmic reticulum membrane. cholinephosphotransferase (1-16:0, 2-16:1), ER membrane (EC 2.7.8.1, 2.7.8.2), encoded by EPT1 or CPT1. PMID 22345606.
- diglyceride (1-16:1, 2-16:1) + CDP-choline → H+ + CMP + phosphatidylcholine (1-16:1, 2-16:1) in the endoplasmic reticulum membrane. cholinephosphotransferase (1-16:1, 2-16:1), ER membrane (EC 2.7.8.1, 2.7.8.2), encoded by EPT1 or CPT1. PMID 22345606.
- diglyceride (1-18:0, 2-16:1) + CDP-choline → H+ + CMP + phosphatidylcholine (1-18:0, 2-16:1) in the endoplasmic reticulum membrane. cholinephosphotransferase (1-18:0, 2-16:1), ER membrane (EC 2.7.8.1, 2.7.8.2), encoded by EPT1 or CPT1. PMID 22345606.
- diglyceride (1-18:1, 2-16:1) + CDP-choline → H+ + CMP + phosphatidylcholine (1-18:1, 2-16:1) in the endoplasmic reticulum membrane. cholinephosphotransferase (1-18:1, 2-16:1), ER membrane (EC 2.7.8.1, 2.7.8.2), encoded by EPT1 or CPT1. PMID 22345606.
- diglyceride (1-16:0, 2-18:1) + CDP-choline → H+ + CMP + phosphatidylcholine (1-16:0, 2-18:1) in the endoplasmic reticulum membrane. cholinephosphotransferase (1-16:0, 2-18:1), ER membrane (EC 2.7.8.1, 2.7.8.2), encoded by EPT1 or CPT1. PMID 22345606.
- diglyceride (1-16:1, 2-18:1) + CDP-choline → H+ + CMP + phosphatidylcholine (1-16:1, 2-18:1) in the endoplasmic reticulum membrane. cholinephosphotransferase (1-16:1, 2-18:1), ER membrane (EC 2.7.8.1, 2.7.8.2), encoded by EPT1 or CPT1. PMID 22345606.
- diglyceride (1-18:0, 2-18:1) + CDP-choline → H+ + CMP + phosphatidylcholine (1-18:0, 2-18:1) in the endoplasmic reticulum membrane. cholinephosphotransferase (1-18:0, 2-18:1), ER membrane (EC 2.7.8.1, 2.7.8.2), encoded by EPT1 or CPT1. PMID 22345606.
- diglyceride (1-18:1, 2-18:1) + CDP-choline → H+ + CMP + phosphatidylcholine (1-18:1, 2-18:1) in the endoplasmic reticulum membrane. cholinephosphotransferase (1-18:1, 2-18:1), ER membrane (EC 2.7.8.1, 2.7.8.2), encoded by EPT1 or CPT1. PMID 22345606.
- phosphatidylcholine (1-16:0, 2-16:1) + H2O → H+ + 1-acylglycerophosphocholine (16:0) + palmitoleate in the cell envelope. PC phospholipase B (1-16:0, 2-16:1), cell envelope (EC 3.1.1.5), encoded by PLB1. PMID 22345606.
- H2O + 1-acylglycerophosphocholine (16:0) → H+ + sn-glycero-3-phosphocholine + palmitate in the cell envelope. LPC phospholipase B (16:0), cell envelope (EC 3.1.1.5), encoded by PLB1. PMID 22345606.
- H2O + phosphatidylcholine (1-16:1, 2-16:1) → H+ + palmitoleate + 1-acylglycerophosphocholine (16:1) in the cell envelope. PC phospholipase B (1-16:1, 2-16:1), cell envelope (EC 3.1.1.5), encoded by PLB1. PMID 22345606.
- H2O + 1-acylglycerophosphocholine (16:1) → H+ + sn-glycero-3-phosphocholine + palmitoleate in the cell envelope. LPC phospholipase B (16:1), cell envelope (EC 3.1.1.5), encoded by PLB1. PMID 22345606.
- H2O + phosphatidylcholine (1-18:0, 2-16:1) → H+ + palmitoleate + 1-acylglycerophosphocholine (18:0) in the cell envelope. PC phospholipase B (1-18:0, 2-16:1), cell envelope (EC 3.1.1.5), encoded by PLB1. PMID 22345606.
- H2O + 1-acylglycerophosphocholine (18:0) → H+ + sn-glycero-3-phosphocholine + stearate in the cell envelope. LPC phospholipase B (18:0), cell envelope (EC 3.1.1.5), encoded by PLB1. PMID 22345606.
- H2O + phosphatidylcholine (1-18:1, 2-16:1) → H+ + palmitoleate + 1-acylglycerophosphocholine (18:1) in the cell envelope. PC phospholipase B (1-18:1, 2-16:1), cell envelope (EC 3.1.1.5), encoded by PLB1. PMID 22345606.
- H2O + 1-acylglycerophosphocholine (18:1) → H+ + sn-glycero-3-phosphocholine + oleate in the cell envelope. LPC phospholipase B (18:1), cell envelope (EC 3.1.1.5), encoded by PLB1. PMID 22345606.
- H2O + phosphatidylcholine (1-16:0, 2-18:1) → H+ + 1-acylglycerophosphocholine (16:0) + oleate in the cell envelope. PC phospholipase B (1-16:0, 2-18:1), cell envelope (EC 3.1.1.5), encoded by PLB1. PMID 22345606.
- H2O + phosphatidylcholine (1-16:1, 2-18:1) → H+ + 1-acylglycerophosphocholine (16:1) + oleate in the cell envelope. PC phospholipase B (1-16:1, 2-18:1), cell envelope (EC 3.1.1.5), encoded by PLB1. PMID 22345606.
- H2O + phosphatidylcholine (1-18:0, 2-18:1) → H+ + 1-acylglycerophosphocholine (18:0) + oleate in the cell envelope. PC phospholipase B (1-18:0, 2-18:1), cell envelope (EC 3.1.1.5), encoded by PLB1. PMID 22345606.
- H2O + phosphatidylcholine (1-18:1, 2-18:1) → H+ + 1-acylglycerophosphocholine (18:1) + oleate in the cell envelope. PC phospholipase B (1-18:1, 2-18:1), cell envelope (EC 3.1.1.5), encoded by PLB1. PMID 22345606.
- H2O + phosphatidylethanolamine (1-16:0, 2-16:1) → H+ + palmitoleate + 1-acylglycerophosphoethanolamine (16:0) in the cell envelope. PE phospholipase B (1-16:0, 2-16:1), cell envelope (EC 3.1.1.5), encoded by PLB2 or PLB1. PMID 22345606.
- H2O + 1-acylglycerophosphoethanolamine (16:0) → H+ + palmitate + sn-glycero-3-phosphoethanolamine in the cell envelope. LPE phospholipase B (16:0), cell envelope (EC 3.1.1.5), encoded by PLB2 or PLB1. PMID 22345606.
- H2O + phosphatidylethanolamine (1-16:1, 2-16:1) → H+ + palmitoleate + 1-acylglycerophosphoethanolamine (16:1) in the cell envelope. PE phospholipase B (1-16:1, 2-16:1), cell envelope (EC 3.1.1.5), encoded by PLB2 or PLB1. PMID 22345606.
- H2O + 1-acylglycerophosphoethanolamine (16:1) → H+ + palmitoleate + sn-glycero-3-phosphoethanolamine in the cell envelope. LPE phospholipase B (16:1), cell envelope (EC 3.1.1.5), encoded by PLB2 or PLB1. PMID 22345606.
- H2O + phosphatidylethanolamine (1-18:0, 2-16:1) → H+ + palmitoleate + 1-acylglycerophosphoethanolamine (18:0) in the cell envelope. PE phospholipase B (1-18:0, 2-16:1), cell envelope (EC 3.1.1.5), encoded by PLB2 or PLB1. PMID 22345606.
- H2O + 1-acylglycerophosphoethanolamine (18:0) → H+ + stearate + sn-glycero-3-phosphoethanolamine in the cell envelope. LPE phospholipase B (18:0), cell envelope (EC 3.1.1.5), encoded by PLB2 or PLB1. PMID 22345606.
- H2O + phosphatidylethanolamine (1-18:1, 2-16:1) → H+ + palmitoleate + 1-acylglycerophosphoethanolamine (18:1) in the cell envelope. PE phospholipase B (1-18:1, 2-16:1), cell envelope (EC 3.1.1.5), encoded by PLB2 or PLB1. PMID 22345606.
- H2O + 1-acylglycerophosphoethanolamine (18:1) → H+ + oleate + sn-glycero-3-phosphoethanolamine in the cell envelope. LPE phospholipase B (18:1), cell envelope (EC 3.1.1.5), encoded by PLB2 or PLB1. PMID 22345606.
- H2O + phosphatidylethanolamine (1-16:0, 2-18:1) → H+ + oleate + 1-acylglycerophosphoethanolamine (16:0) in the cell envelope. PE phospholipase B (1-16:0, 2-18:1), cell envelope (EC 3.1.1.5), encoded by PLB2 or PLB1. PMID 22345606.
- H2O + phosphatidylethanolamine (1-16:1, 2-18:1) → H+ + oleate + 1-acylglycerophosphoethanolamine (16:1) in the cell envelope. PE phospholipase B (1-16:1, 2-18:1), cell envelope (EC 3.1.1.5), encoded by PLB2 or PLB1. PMID 22345606.
- H2O + phosphatidylethanolamine (1-18:0, 2-18:1) → H+ + oleate + 1-acylglycerophosphoethanolamine (18:0) in the cell envelope. PE phospholipase B (1-18:0, 2-18:1), cell envelope (EC 3.1.1.5), encoded by PLB2 or PLB1. PMID 22345606.
- H2O + phosphatidylethanolamine (1-18:1, 2-18:1) → H+ + oleate + 1-acylglycerophosphoethanolamine (18:1) in the cell envelope. PE phospholipase B (1-18:1, 2-18:1), cell envelope (EC 3.1.1.5), encoded by PLB2 or PLB1. PMID 22345606.
- H2O + phosphatidyl-L-serine (1-16:0, 2-16:1) → H+ + palmitoleate + 1-acylglycerophosphoserine (16:0) in the cell envelope. PS phospholipase B (1-16:0, 2-16:1), cell envelope (EC 3.1.1.5), encoded by PLB2 or PLB3. PMID 22345606.
- H2O + 1-acylglycerophosphoserine (16:0) → H+ + palmitate + sn-glycero-3-phosphoserine in the cell envelope. LPS phospholipase B (16:0), cell envelope (EC 3.1.1.5), encoded by PLB2 or PLB3. PMID 22345606.
- H2O + phosphatidyl-L-serine (1-16:1, 2-16:1) → H+ + palmitoleate + 1-acylglycerophosphoserine (16:1) in the cell envelope. PS phospholipase B (1-16:1, 2-16:1), cell envelope (EC 3.1.1.5), encoded by PLB2 or PLB3. PMID 22345606.
- H2O + 1-acylglycerophosphoserine (16:1) → H+ + palmitoleate + sn-glycero-3-phosphoserine in the cell envelope. LPS phospholipase B (16:1), cell envelope (EC 3.1.1.5), encoded by PLB2 or PLB3. PMID 22345606.
- H2O + phosphatidyl-L-serine (1-18:0, 2-16:1) → H+ + palmitoleate + 1-acylglycerophosphoserine (18:0) in the cell envelope. PS phospholipase B (1-18:0, 2-16:1), cell envelope (EC 3.1.1.5), encoded by PLB2 or PLB3. PMID 22345606.
- H2O + 1-acylglycerophosphoserine (18:0) → H+ + stearate + sn-glycero-3-phosphoserine in the cell envelope. LPS phospholipase B (18:0), cell envelope (EC 3.1.1.5), encoded by PLB2 or PLB3. PMID 22345606.
- H2O + phosphatidyl-L-serine (1-18:1, 2-16:1) → H+ + palmitoleate + 1-acylglycerophosphoserine (18:1) in the cell envelope. PS phospholipase B (1-18:1, 2-16:1), cell envelope (EC 3.1.1.5), encoded by PLB2 or PLB3. PMID 22345606.
- H2O + 1-acylglycerophosphoserine (18:1) → H+ + oleate + sn-glycero-3-phosphoserine in the cell envelope. LPS phospholipase B (18:1), cell envelope (EC 3.1.1.5), encoded by PLB2 or PLB3. PMID 22345606.
- H2O + phosphatidyl-L-serine (1-16:0, 2-18:1) → H+ + oleate + 1-acylglycerophosphoserine (16:0) in the cell envelope. PS phospholipase B (1-16:0, 2-18:1), cell envelope (EC 3.1.1.5), encoded by PLB2 or PLB3. PMID 22345606.
- H2O + phosphatidyl-L-serine (1-16:1, 2-18:1) → H+ + oleate + 1-acylglycerophosphoserine (16:1) in the cell envelope. PS phospholipase B (1-16:1, 2-18:1), cell envelope (EC 3.1.1.5), encoded by PLB2 or PLB3. PMID 22345606.
- H2O + phosphatidyl-L-serine (1-18:0, 2-18:1) → H+ + oleate + 1-acylglycerophosphoserine (18:0) in the cell envelope. PS phospholipase B (1-18:0, 2-18:1), cell envelope (EC 3.1.1.5), encoded by PLB2 or PLB3. PMID 22345606.
- H2O + phosphatidyl-L-serine (1-18:1, 2-18:1) → H+ + oleate + 1-acylglycerophosphoserine (18:1) in the cell envelope. PS phospholipase B (1-18:1, 2-18:1), cell envelope (EC 3.1.1.5), encoded by PLB2 or PLB3. PMID 22345606.
- 1-phosphatidyl-1D-myo-inositol (1-16:0, 2-16:1) + H2O → H+ + palmitoleate + 1-acylglycerophosphoinositol (16:0) in the cell envelope. PI phospholipase B (1-16:0, 2-16:1), cell envelope (EC 3.1.1.5), encoded by PLB3. PMID 22345606.
- H2O + 1-acylglycerophosphoinositol (16:0) → 2 H+ + palmitate + 1-(sn-glycero-3-phospho)-1D-myo-inositol in the cell envelope. LPI phospholipase B (16:0), cell envelope (EC 3.1.1.5), encoded by PLB3. PMID 22345606. model.S(600,1752) curated (PR #222)
- 1-phosphatidyl-1D-myo-inositol (1-16:1, 2-16:1) + H2O → H+ + palmitoleate + 1-acylglycerophosphoinositol (16:1) in the cell envelope. PI phospholipase B (1-16:1, 2-16:1), cell envelope (EC 3.1.1.5), encoded by PLB3. PMID 22345606.
- H2O + 1-acylglycerophosphoinositol (16:1) → 2 H+ + palmitoleate + 1-(sn-glycero-3-phospho)-1D-myo-inositol in the cell envelope. LPI phospholipase B (16:1), cell envelope (EC 3.1.1.5), encoded by PLB3. PMID 22345606. model.S(600,1753) curated (PR #222)
- 1-phosphatidyl-1D-myo-inositol (1-18:0, 2-16:1) + H2O → H+ + palmitoleate + 1-acylglycerophosphoinositol (18:0) in the cell envelope. PI phospholipase B (1-18:0, 2-16:1), cell envelope (EC 3.1.1.5), encoded by PLB3. PMID 22345606.
- H2O + 1-acylglycerophosphoinositol (18:0) → 2 H+ + stearate + 1-(sn-glycero-3-phospho)-1D-myo-inositol in the cell envelope. LPI phospholipase B (18:0), cell envelope (EC 3.1.1.5), encoded by PLB3. PMID 22345606. model.S(600,1754) curated (PR #222)
- 1-phosphatidyl-1D-myo-inositol (1-18:1, 2-16:1) + H2O → H+ + palmitoleate + 1-acylglycerophosphoinositol (18:1) in the cell envelope. PI phospholipase B (1-18:1, 2-16:1), cell envelope (EC 3.1.1.5), encoded by PLB3. PMID 22345606.
- H2O + 1-acylglycerophosphoinositol (18:1) → 2 H+ + oleate + 1-(sn-glycero-3-phospho)-1D-myo-inositol in the cell envelope. LPI phospholipase B (18:1), cell envelope (EC 3.1.1.5), encoded by PLB3. PMID 22345606. model.S(600,1755) curated (PR #222)
- 1-phosphatidyl-1D-myo-inositol (1-16:0, 2-18:1) + H2O → H+ + oleate + 1-acylglycerophosphoinositol (16:0) in the cell envelope. PI phospholipase B (1-16:0, 2-18:1), cell envelope (EC 3.1.1.5), encoded by PLB3. PMID 22345606.
- 1-phosphatidyl-1D-myo-inositol (1-16:1, 2-18:1) + H2O → H+ + oleate + 1-acylglycerophosphoinositol (16:1) in the cell envelope. PI phospholipase B (1-16:1, 2-18:1), cell envelope (EC 3.1.1.5), encoded by PLB3. PMID 22345606.
- 1-phosphatidyl-1D-myo-inositol (1-18:0, 2-18:1) + H2O → H+ + oleate + 1-acylglycerophosphoinositol (18:0) in the cell envelope. PI phospholipase B (1-18:0, 2-18:1), cell envelope (EC 3.1.1.5), encoded by PLB3. PMID 22345606.
- 1-phosphatidyl-1D-myo-inositol (1-18:1, 2-18:1) + H2O → H+ + oleate + 1-acylglycerophosphoinositol (18:1) in the cell envelope. PI phospholipase B (1-18:1, 2-18:1), cell envelope (EC 3.1.1.5), encoded by PLB3. PMID 22345606.
- H+ + phosphatidylcholine (1-16:0, 2-16:1) + H2O → choline + phosphatidate (1-16:0, 2-16:1) in the cell envelope. PC phospholipase D (1-16:0, 2-16:1), cell envelope (EC 3.1.4.4), encoded by SPO14. PMID 22345606. model.S(600,1778) curated (PR #222)
- H+ + H2O + phosphatidylcholine (1-16:1, 2-16:1) → choline + phosphatidate (1-16:1, 2-16:1) in the cell envelope. PC phospholipase D (1-16:1, 2-16:1), cell envelope (EC 3.1.4.4), encoded by SPO14. PMID 22345606. model.S(600,1779) curated (PR #222)
- H+ + H2O + phosphatidylcholine (1-18:0, 2-16:1) → choline + phosphatidate (1-18:0, 2-16:1) in the cell envelope. PC phospholipase D (1-18:0, 2-16:1), cell envelope (EC 3.1.4.4), encoded by SPO14. PMID 22345606. model.S(600,1780) curated (PR #222)
- H+ + H2O + phosphatidylcholine (1-18:1, 2-16:1) → choline + phosphatidate (1-18:1, 2-16:1) in the cell envelope. PC phospholipase D (1-18:1, 2-16:1), cell envelope (EC 3.1.4.4), encoded by SPO14. PMID 22345606. model.S(600,1781) curated (PR #222)
- H+ + H2O + phosphatidylcholine (1-16:0, 2-18:1) → choline + phosphatidate (1-16:0, 2-18:1) in the cell envelope. PC phospholipase D (1-16:0, 2-18:1), cell envelope (EC 3.1.4.4), encoded by SPO14. PMID 22345606. model.S(600,1782) curated (PR #222)
- H+ + H2O + phosphatidylcholine (1-16:1, 2-18:1) → choline + phosphatidate (1-16:1, 2-18:1) in the cell envelope. PC phospholipase D (1-16:1, 2-18:1), cell envelope (EC 3.1.4.4), encoded by SPO14. PMID 22345606. model.S(600,1783) curated (PR #222)
- H+ + H2O + phosphatidylcholine (1-18:0, 2-18:1) → choline + phosphatidate (1-18:0, 2-18:1) in the cell envelope. PC phospholipase D (1-18:0, 2-18:1), cell envelope (EC 3.1.4.4), encoded by SPO14. PMID 22345606. model.S(600,1784) curated (PR #222)
- H+ + H2O + phosphatidylcholine (1-18:1, 2-18:1) → choline + phosphatidate (1-18:1, 2-18:1) in the cell envelope. PC phospholipase D (1-18:1, 2-18:1), cell envelope (EC 3.1.4.4), encoded by SPO14. PMID 22345606. model.S(600,1785) curated (PR #222)
- CTP + H+ + phosphatidate ⇌ diphosphate + CDP-diacylglycerol in the mitochondrion. CTP:phosphatidate cytidyltransferase (EC 2.7.7.41), encoded by TAM41. added after new annotation (PR #142) | model.S(606,3616) curated (PR #222)
- H2O + 1-oleoyl-sn-glycerol → glycerol + H+ + oleate in the cytoplasm. Putative esterase YMR210W (EC 3.1.1.-), encoded by MGL2. added after new annotation (PR #142)
- FAD + glycerol 3-phosphate + H+ → dihydroxyacetone phosphate + FADH2 in the mitochondrion. glycerol-3-phosphate dehydrogenase (fad) (EC 1.1.5.3), encoded by GUT2. model.S(606,384) curated (PR #222)
- dihydroxyacetone phosphate + H+ + NADH → glycerol 3-phosphate + NAD in the mitochondrion. glycerol-3-phosphate dehydrogenase (NAD) (EC 1.1.1.8), encoded by GPD2.

Subsystem: Glycerophospholipid metabolism